2702.328 (emmamglass/Gardnerella_Pangenome): Biosynthesis of unsaturated fatty acids
Organism: Gardnerella vaginalis
11 reactions and 2 genes.
The model file names no subsystems; reactions are grouped by the subsystem or pathway that their identifiers have in BiGG, VMH, KEGG or MetaCyc, so a group may be only a fragment of its pathway.
The model names genes by KEGG entries, such as sper:EW093_07135. These are probably homologs, not this organism's own genes.

reaction | equation | compartment | EC | gene rule | PMID
rxn11714_c: rxn11714 | (5Z,8Z,11Z,14Z,17Z)-Icosapentaenoyl-CoA + H2O → Eicosapentaenoic acid + CoA + H+ | cytosol | 3.1.2.2 | sper:EW093_07135 | -
rxn11717_c: rxn11717 | 8,11,14-Icosatrienoyl-CoA + H2O → 8,11,14-Icosatrienoate + CoA + H+ | cytosol | 3.1.2.2 | sper:EW093_07135 | -
rxn25713_c: Arachidoyl-Coa Hydrolase | Icosanoyl-CoA + H2O → Arachidic acid + CoA + H+ | cytosol | 3.1.2.2 | sper:EW093_07135 | -
rxn33702_c: Oleoyl-CoA hydrolase | Oleoyl-CoA + H2O → Oleate + CoA + H+ | cytosol | 3.1.2.-, 3.1.2.2 | sper:EW093_07135 | -
rxn11713_c: rxn11713 | alpha-Linolenoyl-CoA + H2O → Linolenate + CoA + H+ | cytosol | 3.1.2.2 | sper:EW093_07135 | -
rxn25709_c: Stearoyl-CoA hydrolase | strcoa + H2O → ocdca + CoA + H+ | cytosol | 3.1.2.2 | sper:EW093_07135 | -
rxn11715_c: rxn11715 | (4Z,7Z,10Z,13Z,16Z,19Z)-Docosahexaenoyl-CoA + H2O → Docosahexaenoic acid + CoA + H+ | cytosol | 3.1.2.2 | sper:EW093_07135 | -
rxn37686_c: LINOLEOYL-RXN | Linoleoyl-CoA + H2O → Linoleate + CoA + H+ | cytosol | 3.1.2.-, 3.1.2.2 | sper:EW093_07135 | -
rxn11716_c: rxn11716 | gamma-Linolenoyl-CoA + H2O → Gamolenic acid + CoA + H+ | cytosol | 3.1.2.2 | sper:EW093_07135 | -
rxn33728_c: R08183 | Arachidonyl-CoA + H2O → Arachidonate + CoA + H+ | cytosol | 3.1.2.2 | sper:EW093_07135 | -
rxn07573_c: rxn07573 | 3-Oxostearoyl-CoA + NADPH + H+ ⇌ 3-Hydroxystearoyl-CoA + NADP | cytosol | 1.1.1.- | gvh:HMPREF9231_0565 | -